One subsystem of Model Exported from COBRA Toolbox (emilpaulitz/PCM), a genome-scale metabolic model of an organism or community that the file does not name: 3 reactions and 25 genes.

reaction | equation | compartment | EC | gene rule | PMID
L-glutamate:ferredoxin oxidoreductase (transaminating) | alpha-Ketoglutarate, 2-Oxoglutarate + Glutamine + 2 H+, proton + 2 Reduced ferredoxin → 2 Glutamate + 2 Oxidized ferredoxin | chloroplast | 1.4.7.1 | LOC122051435 or LOC122055660 or lcl_NC_055990.1_prot_XP_042468513.1_894 or lcl_NC_055990.1_prot_XP_042468514.1_895 or lcl_NC_055991.1_prot_XP_042473131.1_588 or lcl_NC_056004.1_prot_XP_042440891.1_16 or lcl_NC_056004.1_prot_XP_042440892.1_17 or lcl_NC_056004.1_prot_XP_042440893.1_18 or lcl_NC_056006.1_prot_XP_042448208.1_2050 or lcl_NC_056006.1_prot_XP_042448209.1_2051 or lcl_NC_056006.1_prot_XP_042448210.1_2052 or lcl_NC_056007.1_prot_XP_042448324.1_2119 or lcl_NC_056007.1_prot_XP_042448325.1_2120 or lcl_NC_056007.1_prot_XP_042448327.1_2121 | -
Gln synthetase | Adenosine 5-triphosphate + Ammonia + Glutamate → Adenosine 5-diphosphate + Orthophosphate + Glutamine + H+, proton | chloroplast | 6.3.1.2 | LOC122038192 or lcl_NC_055986.1_prot_XP_042381786.1_3127 or lcl_NC_055987.1_prot_XP_042448338.1_3109 or lcl_NC_055988.1_prot_XP_042456884.1_1509 or lcl_NC_055989.1_prot_XP_042462110.1_1479 or lcl_NC_056000.1_prot_XP_042420361.1_2722 or lcl_NC_056001.1_prot_XP_042428358.1_2650 or lcl_NC_056002.1_prot_XP_042434659.1_2561 or lcl_NC_056002.1_prot_XP_042435758.1_1430 or lcl_NC_056003.1_prot_XP_042439174.1_2740 or lcl_NC_056003.1_prot_XP_042440199.1_1559 | -
L-glutamate:NAD+ oxidoreductase (transaminating) | Nicotinamide adenine dinucleotide - reduced + alpha-Ketoglutarate, 2-Oxoglutarate + Glutamine + H+, proton → Nicotinamide adenine dinucleotide + 2 Glutamate | chloroplast | 1.4.1.14 | lcl_NC_056004.1_prot_XP_042440891.1_16 or lcl_NC_056004.1_prot_XP_042440892.1_17 or lcl_NC_056004.1_prot_XP_042440893.1_18 or lcl_NC_056006.1_prot_XP_042448208.1_2050 or lcl_NC_056006.1_prot_XP_042448209.1_2051 or lcl_NC_056006.1_prot_XP_042448210.1_2052 or lcl_NC_056007.1_prot_XP_042448324.1_2119 or lcl_NC_056007.1_prot_XP_042448325.1_2120 or lcl_NC_056007.1_prot_XP_042448327.1_2121 | -

Genes: LOC122051435, LOC122055660, lcl_NC_055990.1_prot_XP_042468513.1_894, lcl_NC_055990.1_prot_XP_042468514.1_895, lcl_NC_055991.1_prot_XP_042473131.1_588, lcl_NC_056004.1_prot_XP_042440891.1_16, lcl_NC_056004.1_prot_XP_042440892.1_17, lcl_NC_056004.1_prot_XP_042440893.1_18, lcl_NC_056006.1_prot_XP_042448208.1_2050, lcl_NC_056006.1_prot_XP_042448209.1_2051, lcl_NC_056006.1_prot_XP_042448210.1_2052, lcl_NC_056007.1_prot_XP_042448324.1_2119, lcl_NC_056007.1_prot_XP_042448325.1_2120, lcl_NC_056007.1_prot_XP_042448327.1_2121, LOC122038192, lcl_NC_055986.1_prot_XP_042381786.1_3127, lcl_NC_055987.1_prot_XP_042448338.1_3109, lcl_NC_055988.1_prot_XP_042456884.1_1509, lcl_NC_055989.1_prot_XP_042462110.1_1479, lcl_NC_056000.1_prot_XP_042420361.1_2722, lcl_NC_056001.1_prot_XP_042428358.1_2650, lcl_NC_056002.1_prot_XP_042434659.1_2561, lcl_NC_056002.1_prot_XP_042435758.1_1430, lcl_NC_056003.1_prot_XP_042439174.1_2740, lcl_NC_056003.1_prot_XP_042440199.1_1559

Subsystem: MetaCyc:Inorganic Nitrogen Assimilation